Lactobacillus acidipiscis strain ACA-DC 1533 (Tjmoutinho/Lactobacillus): Porphyrin and chlorophyll metabolism
Organism: Ligilactobacillus acidipiscis
17 reactions and 4 genes.
The model file names no subsystems; reactions are grouped by the subsystem or pathway that their identifiers have in BiGG, VMH, KEGG or MetaCyc, so a group may be only a fragment of its pathway.

- 2 H2O + 2 ATP + 2 L-Glutamine + Cobyrinate <-> 2 ADP + 2 Phosphate + 2 L-Glutamate + 2 H+ + Cob(II)yrinate diamide in the cytosol. cobyrinate:L-glutamine amido-ligase (ADP-forming) (EC 6.3.5.11), encoded by 89059_._5_._peg_._2171.
- ATP + L-Glutamate + tRNA-Glu -> PPi + AMP + H+ + L-Glutamyl-tRNA-Glu in the cytosol. L-Glutamate:tRNA(Glu) ligase (AMP-forming) (EC 6.1.1.17, 6.1.1.24), encoded by 89059_._5_._peg_._1767.
- 2 H2O + 4 fe3 -> O2 + 4 H+ + 4 Fe2+ in the cytosol. Fe(II):oxygen oxidoreductase (EC 1.16.3.1), no gene assigned.
- Protoporphyrin + Fe2+ <-> Heme + 2 H+ in the cytosol. protoheme ferro-lyase (protoporphyrin-forming) (EC 4.99.1.1), encoded by 89059_._5_._peg_._2118.
- Sirohydrochlorin + Fe2+ -> 2 H+ + Siroheme in the cytosol. S-Adenosyl-L-methionine:uroporphyrin-III C-methyltransferase (EC 4.99.1.4), no gene assigned.
- 6 H2O + 2 Protoporphyrin -> 3 O2 + 2 ProtoporphyrinogenIX in the cytosol. Protoporphyrinogen-IX:oxygen oxidoreductase (EC 1.3.3.4), no gene assigned.
- 2 H2O + 2 CO2 + ProtoporphyrinogenIX -> O2 + 2 H+ + CoproporphyrinogenIII in the cytosol. Coproporphyrinogen:oxygen oxidoreductase(decarboxylating) (EC 1.3.3.3), no gene assigned.
- 4 CO2 + CoproporphyrinogenIII -> 4 H+ + UroporphyrinogenIII in the cytosol. Uroporphyrinogen-III carboxy-lyase (EC 4.1.1.37), no gene assigned.
- 2 S-Adenosyl-L-methionine + UroporphyrinogenIII -> 2 S-Adenosyl-homocysteine + H+ + Precorrin 2 in the cytosol. S-Adenosyl-L-methionine:uroporphyrin-III C-methyltransferase (EC 2.1.1.107), no gene assigned.
- NAD + Precorrin 2 -> NADH + 2 H+ + Sirohydrochlorin in the cytosol. S-Adenosyl-L-methionine:uroporphyrin-III C-methyltransferase (EC 1.3.1.76), no gene assigned.
- ATP + H+ + Cobinamide -> Triphosphate + Adenosyl cobinamide in the cytosol. ATP:cobinamide Cobeta-adenosyltransferase (EC 2.5.1.17), no gene assigned.
- ATP + Adenosyl cobinamide <-> ADP + H+ + Adenosyl cobinamide phosphate in the cytosol. Adenosyl cobinamide kinase (EC 2.7.1.156), encoded by 89059_._5_._peg_._2487.
- GTP + Adenosyl cobinamide <-> GDP + H+ + Adenosyl cobinamide phosphate in the cytosol. rxn04413 (EC 2.7.1.156), encoded by 89059_._5_._peg_._2487.
- GTP + Adenosyl cobinamide phosphate -> PPi + H+ + Adenosylcobinamide-GDP in the cytosol. Adenosyl cobinamide phosphate guanyltransferase (EC 2.7.7.62), no gene assigned.
- alpha-Ribazole + Adenosylcobinamide-GDP -> H+ + GMP + Calomide in the cytosol. Adenosylcobalamin 5'-phosphate synthase (EC 2.7.8.26), no gene assigned.
- Nicotinate ribonucleotide + Dimethylbenzimidazole -> H+ + Niacin + alpha-Ribazole 5'-phosphate in the cytosol. Nicotinate-nucleotide:dimethylbenzimidazole phospho-D-ribosyltransferase (EC 2.4.2.21), no gene assigned.
- H2O + alpha-Ribazole 5'-phosphate -> Phosphate + alpha-Ribazole in the cytosol. alpha-ribazole 5-phosphate phosphatase (EC 3.1.3.73), no gene assigned.

Genes: 89059_._5_._peg_._1767, 89059_._5_._peg_._2487, 89059_._5_._peg_._2171, 89059_._5_._peg_._2118